A KEGG organism pathway
Organism: Arthrobacter sp. UKPF54-2 (Prokaryotes > Bacteria > Actinomycetota > Arthrobacter)
The steps and any description are KEGG's general ones. This genome's genes are matched to them by orthology.
Only part of this genome's gene assignments is listed here.

Reactions:
3-Oxopropanoate => Acetyl-CoA. 3-Oxopropanoate + CoA + NAD+ <=> Acetyl-CoA + CO2 + NADH + H+ (R00705, EC 1.2.1.18, 1.2.1.27). Catalysed by malonate-semialdehyde dehydrogenase (acetylating) / methylmalonate-semialdehyde dehydrogenase: E7Y32_00280.
3-Oxopropanoate => Acetyl-CoA. 3-Oxopropanoate + CoA + NADP+ <=> Acetyl-CoA + CO2 + NADPH + H+ (R00706, EC 1.2.1.18). Catalysed by malonate-semialdehyde dehydrogenase (acetylating) / methylmalonate-semialdehyde dehydrogenase: E7Y32_00280.

Name of this pathway: Inositol phosphate metabolism - Arthrobacter sp. UKPF54-2
KEGG pathway artu00562
Class: Metabolism > Carbohydrate metabolism
